Model Exported from COBRA Toolbox (emilpaulitz/PCM): MetaCyc:alpha-linolenate metabolites biosynthesis
Organism: an organism or community that the file does not name
3 reactions and 3 genes.

reaction | equation | compartment | EC | gene rule | PMID
13-lipoperoxidase | O2, oxygen [chloroplast] + [FA0101] FA 18:3(9Z,12Z,15Z) [chloroplastMembrane] + 0.381432 prot_G00110 [chloroplast] => [FA0200] FA 18:3;O2 [(9Z,11E,15Z)-(13S)-Hydroperoxyoctadeca-9,11,15-trienoate] [chloroplastMembrane] | several | 1.13.11.12 | ATAre_6_1G59650 | -
13-lipoperoxidase | O2, oxygen [chloroplast] + [FA0101] FA 18:3(9Z,12Z,15Z) [chloroplastMembrane] + 0.382153 prot_G00349 [chloroplast] => [FA0200] FA 18:3;O2 [(9Z,11E,15Z)-(13S)-Hydroperoxyoctadeca-9,11,15-trienoate] [chloroplastMembrane] | several | 1.13.11.12 | ATAre_6_1G64300 | -
13-lipoperoxidase | O2, oxygen [chloroplast] + [FA0101] FA 18:3(9Z,12Z,15Z) [chloroplastMembrane] + 0.372504 prot_G00920 [chloroplast] => [FA0200] FA 18:3;O2 [(9Z,11E,15Z)-(13S)-Hydroperoxyoctadeca-9,11,15-trienoate] [chloroplastMembrane] | several | 1.13.11.12 | ATAre_6_3G40930 | -